Phospholipid Biosynthesis in Saccharomyces cerevisiae S288C
Subsystem of iAZ900 (auz107/DS_Lab), a genome-scale metabolic model of Saccharomyces cerevisiae S288C. It holds 48 reactions and 40 genes.

1. Choline kinase (CHOLK), EC 2.7.1.32
   ATP + Choline => ADP + Choline phosphate + H  (cytosol)
   Genes: CKI1 [YLR133W]

2. choline phosphate cytididyltransferase (CHLPCTD), EC 2.7.7.15
   Choline phosphate + CTP + H => CDPcholine + Diphosphate  (cytosol)
   Genes: PCT1 [YGR202C]

3. diacylglycerol cholinephosphotransferase yeast specific (DAGCPT_SC), EC 2.7.8.2
   0.01 1 2 Diacylglycerol yeast specific + CDPcholine => CMP + H + 0.01 Phosphatidylcholine yeast specific  (cytosol)
   Genes: CPT1 [YNL130C] or EPT1 [YHR123W]

4. hypothetical phospholipid synthaase 1 (PHLPDS1)
   Phosphatidylcholine yeast specific => Pohsopholipid hypothetical compound  (cytosol)

5. CDP Diacylglycerol synthetase yeast specific mitochondrial (DASYNm_SC), EC 2.7.7.41
   CTP + H + 0.01 Phosphatidate yeast specific <=> 0.01 CDPdiacylglycerol yeast specific + Diphosphate  (mitochondria)
   Genes: CDS1 [YBR029C]

6. CDP diacylglycerol serine O phosphatidyltransferae yeast specific mitochondrial (CDPDGPm_SC), EC 2.7.8.8
   0.01 CDPdiacylglycerol yeast specific + Glycerol 3 phosphate <=> CMP + H + 0.01 Phosphatidylglycerophosphate yeast specific  (mitochondria)
   Genes: PGS1 [YCL004W]

7. phosphatidylglycerol phosphate phosphatase A yeast specific mitochondrial (PGPPAm_SC), EC 3.1.3.27
   H2O + 0.01 Phosphatidylglycerophosphate yeast specific => 0.01 Phosphatidylglycerol yeast specific + Phosphate  (mitochondria)

8. cardiolipin synthase yeast specific mitochondrial (CLPNSm_SC), EC 2.7.8.5
   0.01 CDPdiacylglycerol yeast specific + 0.01 Phosphatidylglycerol yeast specific => 0.01 Cardiolipin yeast specific + CMP + H  (mitochondria)
   Genes: CRD1 [YDL142C]

9. phosphatidylserine synthase yeast specific mitochondrial (PSERSm_SC), EC 2.7.8.8
   0.01 CDPdiacylglycerol yeast specific + L Serine <=> CMP + H + 0.01 phosphatidylserine yeast specific  (mitochondria)
   Genes: CHO1 [YER026C]

10. phosphatidylserine decarboxylase yeast specific mitochondrial (PSERDm_SC), EC 4.1.1.65
   H + 0.01 phosphatidylserine yeast specific => CO2 + 0.01 phosphatidylethanolamine yeast specific  (mitochondria)
   Genes: PSD1 [YNL169C]

11. Ethanolamine kinase (ETHAK), EC 2.7.1.82
   ATP + Ethanolamine => ADP + Ethanolamine phosphate + H  (cytosol)
   Genes: EKI1 [YDR147W]

12. phosphoethanolamine cytidyltransferase (PETHCT), EC 2.7.7.14
   CTP + Ethanolamine phosphate + H => CDPethanolamine + Diphosphate  (cytosol)
   Genes: ECT1 [YGR007W]

13. Ethanolaminephosphotransferase yeast specific (ETHAPT_SC), EC 2.7.8.1
   0.01 1 2 Diacylglycerol yeast specific + CDPethanolamine <=> CMP + H + 0.01 phosphatidylethanolamine yeast specific  (cytosol)
   Genes: EPT1 [YHR123W]

14. phosphatidylethanolamine N methyltransferase yeast specific (PETOHM_SC), EC 2.1.1.17
   S Adenosyl L methionine + 0.01 phosphatidylethanolamine yeast specific => S Adenosyl L homocysteine + H + 0.01 Phosphatidyl N methylethanolamine yeast specific  (cytosol)
   Genes: CHO2 [YGR157W] or OPI3 [YJR073C]

15. methylene fatty acyl phospholipid synthase yeast specific (MFAPS_SC), EC 2.1.1.16
   S Adenosyl L methionine + 0.01 Phosphatidyl N methylethanolamine yeast specific => S Adenosyl L homocysteine + H + 0.01 Phosphatidyl N dimethylethanolamine  (cytosol)
   Genes: OPI3 [YJR073C]

16. hypothetical phospholipid synthaase 3 (PHLPDS3)
   Phosphatidyl N dimethylethanolamine => Pohsopholipid hypothetical compound  (cytosol)

17. Phosphatidyl N methylethanolamine N methyltransferase yeast specific (PMETM_SC), EC 2.1.1.16
   S Adenosyl L methionine + 0.01 Phosphatidyl N dimethylethanolamine => S Adenosyl L homocysteine + H + 0.01 Phosphatidylcholine yeast specific  (cytosol)
   Genes: OPI3 [YJR073C]

18. hypothetical phospholipid synthaase 2 (PHLPDS2)
   Phosphatidyl N methylethanolamine yeast specific => Pohsopholipid hypothetical compound  (cytosol)

19. hypothetical phospholipid synthaase 4 (PHLPDS4)
   phosphatidylethanolamine yeast specific => Pohsopholipid hypothetical compound  (cytosol)

20. glycerol 3 phosphate acyltransferase glycerol 3 phosphate yeast specific (GAT1_SC)
   0.02 Decanoyl CoA n C100CoA + 0.06 Dodecanoyl CoA n C120CoA + Glycerol 3 phosphate + 0.17 Hexadecenoyl CoA n C161CoA + 0.09 Octadecynoyl CoA n C182CoA + 0.24 Octadecenoyl CoA n C181CoA + 0.27 Palmitoyl CoA n C160CoA + 0.05 Stearoyl CoA n C180CoA + 0.1 Tetradecanoyl CoA n C140CoA => 0.01 1 Acyl sn glycerol 3 phosphate + CoA  (cytosol)
   Genes: GPT2 [YKR067W] or SCT1 [YBL011W]

21. 1 Acyl glycerol 3 phosphate acyltransferase yeast specific (AGAT_SC), EC 2.3.1.51
   0.01 1 Acyl sn glycerol 3 phosphate + 0.02 Decanoyl CoA n C100CoA + 0.06 Dodecanoyl CoA n C120CoA + 0.17 Hexadecenoyl CoA n C161CoA + 0.09 Octadecynoyl CoA n C182CoA + 0.24 Octadecenoyl CoA n C181CoA + 0.27 Palmitoyl CoA n C160CoA + 0.05 Stearoyl CoA n C180CoA + 0.1 Tetradecanoyl CoA n C140CoA => CoA + 0.01 Phosphatidate yeast specific  (cytosol)
   Genes: SLC1 [YDL052C] or ELO2 [YCR034W]

22. diacylglycerol pyrophosphate phosphatase yeast specific (DAGPYP_SC), EC 3.1.3.4
   H2O + 0.01 Phosphatidate yeast specific => 0.01 1 2 Diacylglycerol yeast specific + Phosphate  (cytosol)
   Genes: LPP1 [YDR503C] or DPP1 [YDR284C]

23. CDP Diacylglycerol synthetase yeast specific (DASYN_SC), EC 2.7.7.41
   CTP + H + 0.01 Phosphatidate yeast specific <=> 0.01 CDPdiacylglycerol yeast specific + Diphosphate  (cytosol)
   Genes: CDS1 [YBR029C]

24. phosphatidylinositol synthase yeast specific (PINOS_SC), EC 2.7.8.11
   0.01 CDPdiacylglycerol yeast specific + myo Inositol => CMP + H + 0.01 phosphatidyl 1D myo inositol yeast specific  (cytosol)
   Genes: PIS1 [YPR113W]

25. 1 phosphatidylinositol 3 kinase yeast specific (PIN3K_SC), EC 2.7.1.137
   ATP + 0.01 phosphatidyl 1D myo inositol yeast specific => ADP + H + 0.01 phosphatidyl 1D myo 3 inositol yeast specific  (cytosol)
   Genes: TOR2 [YKL203C] or VPS34 [YLR240W] or TOR1 [YJR066W]

26. phosphatidylinositol 3 phosphate 4 kinase yeast specific (PI3P4K_SC)
   ATP + 0.01 phosphatidyl 1D myo 3 inositol yeast specific => ADP + H + 0.01 phosphatidyl 1D myo inositol 3 4 bisphosphate yeast specific  (cytosol)

27. phosphatidylinositol 3 phosphate 5 kinase yeast specfic (PI3P5K_SC)
   ATP + 0.01 phosphatidyl 1D myo 3 inositol yeast specific => ADP + H + 0.01 1 Phosphatidyl D myo inositol 3 5 bisphosphate yeast specific  (cytosol)
   Genes: FAB1 [YFR019W]

28. 1 phosphatidylinositol 3 5 bisphosphate 5 phosphatase yeast specific (PI35BP5P_SC)
   H2O + 0.01 1 Phosphatidyl D myo inositol 3 5 bisphosphate yeast specific => Phosphate + 0.01 phosphatidyl 1D myo 3 inositol yeast specific  (cytosol)
   Genes: INP52 [YNL106C] or INP53 [YOR109W] or SAC1 [YKL212W]

29. phosphatidylinositol 4 kinase yeast specific (PIN4K_SC), EC 2.7.1.67
   ATP + 0.01 phosphatidyl 1D myo inositol yeast specific => ADP + H + 0.01 phosphatidyl 1D myo 4 inositol yeast specific  (cytosol)
   Genes: PIK1 [YNL267W] or STT4 [YLR305C]

30. phosphatidylinositol 4 phosphate 5 kinase yeast specfic (PI4P5K_SC), EC 2.7.1.68
   ATP + 0.01 phosphatidyl 1D myo 4 inositol yeast specific => ADP + H + 0.01 1 Phosphatidyl D myo inositol 4 5 bisphosphate yeast specific  (cytosol)
   Genes: MSS4 [YDR208W]

31. 1 phosphatidylinositol 4 5 bisphosphate 5 phosphatase yeast specific (PI45BP5P_SC)
   H2O + 0.01 1 Phosphatidyl D myo inositol 4 5 bisphosphate yeast specific => Phosphate + 0.01 phosphatidyl 1D myo 4 inositol yeast specific  (cytosol)
   Genes: INP52 [YNL106C] or INP53 [YOR109W] or INP54 [YOL065C] or INP51 [YIL002C]

32. 1 phosphatidylinositol 4 5 bisphosphate phosphodiesterase yeast specific (PI45BPP_SC), EC 3.1.4.11
   H2O + 0.01 1 Phosphatidyl D myo inositol 4 5 bisphosphate yeast specific => 0.01 1 2 Diacylglycerol yeast specific + H + 1D myo Inositol 1 4 5 trisphosphate  (cytosol)
   Genes: PLC1 [YPL268W]

33. phosphatidylserine synthase yeast specific (PSERS_SC), EC 2.7.8.8
   0.01 CDPdiacylglycerol yeast specific + L Serine <=> CMP + H + 0.01 phosphatidylserine yeast specific  (cytosol)
   Genes: CHO1 [YER026C]

34. phosphatidate kinase yeast specific (PAK_SC)
   ATP + 0.01 Phosphatidate yeast specific => ADP + 0.01 diacylglycerol pyrophosphate yeast specific  (cytosol)

35. lipid phosphate phosphatase yeast specific (LPP_SC)
   0.01 diacylglycerol pyrophosphate yeast specific + H2O => H + 0.01 Phosphatidate yeast specific + Phosphate  (cytosol)
   Genes: DPP1 [YDR284C] or LPP1 [YDR503C]

36. glycerol 3 phosphate acyltransferase glycerone phosphate yeast specific (GAT2_SC)
   0.02 Decanoyl CoA n C100CoA + 0.06 Dodecanoyl CoA n C120CoA + Dihydroxyacetone phosphate + 0.17 Hexadecenoyl CoA n C161CoA + 0.09 Octadecynoyl CoA n C182CoA + 0.24 Octadecenoyl CoA n C181CoA + 0.27 Palmitoyl CoA n C160CoA + 0.05 Stearoyl CoA n C180CoA + 0.1 Tetradecanoyl CoA n C140CoA => 0.01 1 Acyl glycerone 3 phosphate yeast specific + CoA  (cytosol)
   Genes: GPT2 [YKR067W] or SCT1 [YBL011W]

37. acyldihydroxyacetonephosphate reductase yeast specific (ADHAPR_SC)
   0.01 1 Acyl glycerone 3 phosphate yeast specific + H + Nicotinamide adenine dinucleotide phosphate reduced => 0.01 1 Acyl sn glycerol 3 phosphate + NADP+  (cytosol)
   Genes: AYR1 [YIL124W]

38. Lyso phosphatidylcholine acyltransferase acyltransferase yeast specific (LPCAT_SC), EC 2.3.1.23
   0.01 1 Acyl sn glycerol 3 phosphocholine yeast specific + 0.02 Decanoyl CoA n C100CoA + 0.06 Dodecanoyl CoA n C120CoA + 0.17 Hexadecenoyl CoA n C161CoA + 0.09 Octadecynoyl CoA n C182CoA + 0.24 Octadecenoyl CoA n C181CoA + 0.27 Palmitoyl CoA n C160CoA + 0.05 Stearoyl CoA n C180CoA + 0.1 Tetradecanoyl CoA n C140CoA => CoA + 0.01 Phosphatidylcholine yeast specific  (cytosol)
   Genes: TAZ1 [YPR140W]

39. inositol 1 4 5 triphosphate 6 kinase nucleus (MI145P6Kn), EC 2.7.1.151
   ATP + 1D myo Inositol 1 4 5 trisphosphate => ADP + H + 1D myo Inositol 1 4 5 6 tetrakisphosphate  (nucleus)
   Genes: ARG82 [YDR173C]

40. inositol 1 4 5 6 tetrakisphosphate 3 kinase nucleus (MI1456PKn), EC 2.7.1.151
   ATP + 1D myo Inositol 1 4 5 6 tetrakisphosphate => ADP + H + 1D myo Inositol 1 3 4 5 6 pentakisphosphate  (nucleus)
   Genes: ARG82 [YDR173C]

41. inositol 1 3 4 5 6 pentakisphosphate 2 kinase nuclear (MI13456PKn)
   ATP + 1D myo Inositol 1 3 4 5 6 pentakisphosphate => ADP + H + myo Inositol hexakisphosphate  (nucleus)
   Genes: IPK1 [YDR315C]

42. inositol 1 4 5 trisphosphate 3 kinase nucleus (MI145PKn), EC 2.7.1.127
   ATP + 1D myo Inositol 1 4 5 trisphosphate => ADP + H + 1D myo Inositol 1 3 4 5 tetrakisphosphate  (nucleus)
   Genes: ARG82 [YDR173C]

43. inositol 1 3 4 5 triphosphate 6 kinase nucleus (MI1345PKn)
   ATP + 1D myo Inositol 1 3 4 5 tetrakisphosphate => ADP + H + 1D myo Inositol 1 3 4 5 6 pentakisphosphate  (nucleus)
   Genes: ARG82 [YDR173C]

44. myo Inositol 1 phosphate synthase (MI1PS), EC 5.5.1.4
   D Glucose 6 phosphate => 1D myo Inositol 1 phosphate  (cytosol)
   Genes: INO1 [YJL153C]

45. myo inositol 1 phosphatase (MI1PP), EC 3.1.3.25
   H2O + 1D myo Inositol 1 phosphate => myo Inositol + Phosphate  (cytosol)
   Genes: INM1 [YHR046C]

46. phosphatidylinositol 4 kinase nuclear yeast specifc (PIN4Kn_SC), EC 2.7.1.67
   ATP + 0.01 phosphatidyl 1D myo inositol yeast specific => ADP + H + 0.01 phosphatidyl 1D myo 4 inositol yeast specific  (nucleus)
   Genes: PIK1 [YNL267W]

47. phosphatidylserine decarboxylase yeast specific Golgi (PSERDg_SC), EC 4.1.1.65
   H + 0.01 phosphatidylserine yeast specific => CO2 + 0.01 phosphatidylethanolamine yeast specific  (Golgi_Apparatus)
   Genes: PSD2 [YGR170W]

48. phosphatidylserine decarboxylase yeast specific vacuolar (PSERDv_SC), EC 4.1.1.65
   H + 0.01 phosphatidylserine yeast specific => CO2 + 0.01 phosphatidylethanolamine yeast specific  (vacuole)
   Genes: PSD2 [YGR170W]

Genes: AYR1, SLC1, ELO2, PGS1, PCT1, CKI1, CRD1, CPT1, EPT1, LPP1, DPP1, CDS1, EKI1, GPT2, SCT1, TAZ1, OPI3, IPK1, ARG82, INM1, INO1, ECT1, CHO2, INP52, INP53, SAC1, FAB1, INP54, INP51, PLC1, MSS4, TOR2, VPS34, TOR1, PIK1, STT4, PIS1, PSD2, PSD1, CHO1